Pathway: Fatty acid biosynthesis - Porphyromonas gingivalis W83
KEGG pathway pgi00061
Organism: Porphyromonas gingivalis W83 (Prokaryotes > Bacteria > Bacteroidota > Porphyromonas)
The steps and any description are KEGG's general ones. This genome's genes are matched to them by orthology.
Class: Metabolism > Lipid metabolism

## Fatty acid biosynthesis, elongation (module M00083, complete in this genome)
(1) Acetyl-[acyl-carrier protein] + Malonyl-[acyl-carrier protein] => Acetoacetyl-[acp]. Acetyl-[acyl-carrier protein] + Malonyl-[acyl-carrier protein] <=> Acetoacetyl-[acp] + CO2 + Acyl-carrier protein (R04355, EC 2.3.1.179). Catalysed by 3-oxoacyl-[acyl-carrier-protein] synthase II: fabF (PG_1764).
(2) Acetoacetyl-[acp] <=> (3R)-3-Hydroxybutanoyl-[acyl-carrier protein]. (3R)-3-Hydroxybutanoyl-[acyl-carrier protein] + NADP+ <=> Acetoacetyl-[acp] + NADPH + H+ (R04533, EC 1.1.1.100). Catalysed by 3-oxoacyl-[acyl-carrier protein] reductase: fabG (PG_1239).
(3) (3R)-3-Hydroxybutanoyl-[acyl-carrier protein] <=> But-2-enoyl-[acyl-carrier protein]. (3R)-3-Hydroxybutanoyl-[acyl-carrier protein] <=> But-2-enoyl-[acyl-carrier protein] + H2O (R04428, EC 4.2.1.59). Catalysed by UDP-3-O-[3-hydroxymyristoyl] N-acetylglucosamine deacetylase / 3-hydroxyacyl-[acyl-carrier-protein] dehydratase: PG_0071.
(4) But-2-enoyl-[acyl-carrier protein] <=> Butyryl-[acp]. Butyryl-[acp] + NAD+ <=> But-2-enoyl-[acyl-carrier protein] + NADH + H+ (R04429, EC 1.3.1.9). Catalysed by enoyl-[acyl-carrier protein] reductase II: fabK (PG_1416).
(5) Butyryl-[acp] + Malonyl-[acyl-carrier protein] => 3-Oxohexanoyl-[acp]. Butyryl-[acp] + Malonyl-[acyl-carrier protein] <=> 3-Oxohexanoyl-[acp] + CO2 + Acyl-carrier protein (R04952, EC 2.3.1.179). Catalysed by 3-oxoacyl-[acyl-carrier-protein] synthase II: fabF.
(6) 3-Oxohexanoyl-[acp] <=> (3R)-3-Hydroxyhexanoyl-[acyl-carrier protein]. (3R)-3-Hydroxyhexanoyl-[acyl-carrier protein] + NADP+ <=> 3-Oxohexanoyl-[acp] + NADPH + H+ (R04953, EC 1.1.1.100). Catalysed by 3-oxoacyl-[acyl-carrier protein] reductase: fabG.
(7) (3R)-3-Hydroxyhexanoyl-[acyl-carrier protein] <=> trans-Hex-2-enoyl-[acp]. (3R)-3-Hydroxyhexanoyl-[acyl-carrier protein] <=> trans-Hex-2-enoyl-[acp] + H2O (R04954, EC 4.2.1.59). Catalysed by UDP-3-O-[3-hydroxymyristoyl] N-acetylglucosamine deacetylase / 3-hydroxyacyl-[acyl-carrier-protein] dehydratase: PG_0071.
(8) trans-Hex-2-enoyl-[acp] <=> Hexanoyl-[acp]. Hexanoyl-[acp] + NAD+ <=> trans-Hex-2-enoyl-[acp] + NADH + H+ (R04955, EC 1.3.1.9). Catalysed by enoyl-[acyl-carrier protein] reductase II: fabK.
(9) Hexanoyl-[acp] + Malonyl-[acyl-carrier protein] => 3-Oxooctanoyl-[acp]. Hexanoyl-[acp] + Malonyl-[acyl-carrier protein] <=> 3-Oxooctanoyl-[acp] + CO2 + Acyl-carrier protein (R04957, EC 2.3.1.179). Catalysed by 3-oxoacyl-[acyl-carrier-protein] synthase II: fabF.
(10) 3-Oxooctanoyl-[acp] <=> (3R)-3-Hydroxyoctanoyl-[acyl-carrier protein]. (3R)-3-Hydroxyoctanoyl-[acyl-carrier protein] + NADP+ <=> 3-Oxooctanoyl-[acp] + NADPH + H+ (R04536, EC 1.1.1.100). Catalysed by 3-oxoacyl-[acyl-carrier protein] reductase: fabG.
(11) (3R)-3-Hydroxyoctanoyl-[acyl-carrier protein] <=> trans-Oct-2-enoyl-[acp]. (3R)-3-Hydroxyoctanoyl-[acyl-carrier protein] <=> trans-Oct-2-enoyl-[acp] + H2O (R04537, EC 4.2.1.59). Catalysed by UDP-3-O-[3-hydroxymyristoyl] N-acetylglucosamine deacetylase / 3-hydroxyacyl-[acyl-carrier-protein] dehydratase: PG_0071.
(12) trans-Oct-2-enoyl-[acp] <=> Octanoyl-[acp]. Octanoyl-[acp] + NAD+ <=> trans-Oct-2-enoyl-[acp] + NADH + H+ (R04958, EC 1.3.1.9). Catalysed by enoyl-[acyl-carrier protein] reductase II: fabK.
(13) Octanoyl-[acp] + Malonyl-[acyl-carrier protein] => 3-Oxodecanoyl-[acp]. Octanoyl-[acp] + Malonyl-[acyl-carrier protein] <=> 3-Oxodecanoyl-[acp] + CO2 + Acyl-carrier protein (R04960, EC 2.3.1.179). Catalysed by 3-oxoacyl-[acyl-carrier-protein] synthase II: fabF.
(14) 3-Oxodecanoyl-[acp] <=> (3R)-3-Hydroxydecanoyl-[acyl-carrier protein]. (3R)-3-Hydroxydecanoyl-[acyl-carrier protein] + NADP+ <=> 3-Oxodecanoyl-[acp] + NADPH (R04534, EC 1.1.1.100). Catalysed by 3-oxoacyl-[acyl-carrier protein] reductase: fabG.
(15) (3R)-3-Hydroxydecanoyl-[acyl-carrier protein] <=> trans-Dec-2-enoyl-[acp]. (3R)-3-Hydroxydecanoyl-[acyl-carrier protein] <=> trans-Dec-2-enoyl-[acp] + H2O (R04535, EC 4.2.1.59). Catalysed by UDP-3-O-[3-hydroxymyristoyl] N-acetylglucosamine deacetylase / 3-hydroxyacyl-[acyl-carrier-protein] dehydratase: PG_0071.
(16) trans-Dec-2-enoyl-[acp] <=> Decanoyl-[acp]. Decanoyl-[acp] + NAD+ <=> trans-Dec-2-enoyl-[acp] + NADH + H+ (R04961, EC 1.3.1.9). Catalysed by enoyl-[acyl-carrier protein] reductase II: fabK.
(17) Decanoyl-[acp] + Malonyl-[acyl-carrier protein] => 3-Oxododecanoyl-[acp]. Decanoyl-[acp] + Malonyl-[acyl-carrier protein] <=> 3-Oxododecanoyl-[acp] + CO2 + Acyl-carrier protein (R04963, EC 2.3.1.179). Catalysed by 3-oxoacyl-[acyl-carrier-protein] synthase II: fabF.
(18) 3-Oxododecanoyl-[acp] <=> (3R)-3-Hydroxydodecanoyl-[acyl-carrier protein]. (3R)-3-Hydroxydodecanoyl-[acyl-carrier protein] + NADP+ <=> 3-Oxododecanoyl-[acp] + NADPH + H+ (R04964, EC 1.1.1.100). Catalysed by 3-oxoacyl-[acyl-carrier protein] reductase: fabG.
(19) (3R)-3-Hydroxydodecanoyl-[acyl-carrier protein] <=> trans-Dodec-2-enoyl-[acp]. (3R)-3-Hydroxydodecanoyl-[acyl-carrier protein] <=> trans-Dodec-2-enoyl-[acp] + H2O (R04965, EC 4.2.1.59). Catalysed by UDP-3-O-[3-hydroxymyristoyl] N-acetylglucosamine deacetylase / 3-hydroxyacyl-[acyl-carrier-protein] dehydratase: PG_0071.
(20) trans-Dodec-2-enoyl-[acp] <=> Dodecanoyl-[acyl-carrier protein]. Dodecanoyl-[acyl-carrier protein] + NAD+ <=> trans-Dodec-2-enoyl-[acp] + NADH + H+ (R04724, EC 1.3.1.9). Catalysed by enoyl-[acyl-carrier protein] reductase II: fabK.
(21) Dodecanoyl-[acyl-carrier protein] + Malonyl-[acyl-carrier protein] => 3-Oxotetradecanoyl-[acp]. Dodecanoyl-[acyl-carrier protein] + Malonyl-[acyl-carrier protein] <=> 3-Oxotetradecanoyl-[acp] + CO2 + Acyl-carrier protein (R04726, EC 2.3.1.179). Catalysed by 3-oxoacyl-[acyl-carrier-protein] synthase II: fabF.
(22) 3-Oxotetradecanoyl-[acp] <=> (3R)-3-Hydroxytetradecanoyl-[acyl-carrier protein]. (3R)-3-Hydroxytetradecanoyl-[acyl-carrier protein] + NADP+ <=> 3-Oxotetradecanoyl-[acp] + NADPH + H+ (R04566, EC 1.1.1.100). Catalysed by 3-oxoacyl-[acyl-carrier protein] reductase: fabG.
(23) (3R)-3-Hydroxytetradecanoyl-[acyl-carrier protein] <=> trans-Tetradec-2-enoyl-[acp]. (3R)-3-Hydroxytetradecanoyl-[acyl-carrier protein] <=> trans-Tetradec-2-enoyl-[acp] + H2O (R04568, EC 4.2.1.59). Catalysed by UDP-3-O-[3-hydroxymyristoyl] N-acetylglucosamine deacetylase / 3-hydroxyacyl-[acyl-carrier-protein] dehydratase: PG_0071.
(24) trans-Tetradec-2-enoyl-[acp] <=> Tetradecanoyl-[acp]. Tetradecanoyl-[acp] + NAD+ <=> trans-Tetradec-2-enoyl-[acp] + NADH + H+ (R04966, EC 1.3.1.9). Catalysed by enoyl-[acyl-carrier protein] reductase II: fabK.
(25) Tetradecanoyl-[acp] + Malonyl-[acyl-carrier protein] => 3-Oxohexadecanoyl-[acp]. Tetradecanoyl-[acp] + Malonyl-[acyl-carrier protein] <=> 3-Oxohexadecanoyl-[acp] + CO2 + Acyl-carrier protein (R04968, EC 2.3.1.179). Catalysed by 3-oxoacyl-[acyl-carrier-protein] synthase II: fabF.
(26) 3-Oxohexadecanoyl-[acp] <=> (3R)-3-Hydroxypalmitoyl-[acyl-carrier protein]. (3R)-3-Hydroxypalmitoyl-[acyl-carrier protein] + NADP+ <=> 3-Oxohexadecanoyl-[acp] + NADPH + H+ (R04543, EC 1.1.1.100). Catalysed by 3-oxoacyl-[acyl-carrier protein] reductase: fabG.
(27) (3R)-3-Hydroxypalmitoyl-[acyl-carrier protein] <=> trans-Hexadec-2-enoyl-[acp]. (3R)-3-Hydroxypalmitoyl-[acyl-carrier protein] <=> trans-Hexadec-2-enoyl-[acp] + H2O (R04544, EC 4.2.1.59). Catalysed by UDP-3-O-[3-hydroxymyristoyl] N-acetylglucosamine deacetylase / 3-hydroxyacyl-[acyl-carrier-protein] dehydratase: PG_0071.
(28) trans-Hexadec-2-enoyl-[acp] <=> Hexadecanoyl-[acp]. Hexadecanoyl-[acp] + NAD+ <=> trans-Hexadec-2-enoyl-[acp] + NADH + H+ (R04969, EC 1.3.1.9). Catalysed by enoyl-[acyl-carrier protein] reductase II: fabK.

## Fatty acid biosynthesis, initiation (module M00082, partly present)
(1) Acetyl-CoA <=> Malonyl-CoA. Reaction R00742. No gene is listed for this step.
(2) Malonyl-CoA => Malonyl-[acyl-carrier protein]. Malonyl-CoA + Acyl-carrier protein <=> CoA + Malonyl-[acyl-carrier protein] (R01626, EC 2.3.1.39). Catalysed by [acyl-carrier-protein] S-malonyltransferase: fabD (PG_0138).
(3) From the substrate of step 1: Acetyl-CoA => Acetyl-[acyl-carrier protein]. Reaction R01624. No gene is listed for this step.
(4) Acetyl-[acyl-carrier protein] + Malonyl-[acyl-carrier protein] => Acetoacetyl-[acp]. Reaction R04355 (fabF), as in step 1 of module M00083.
- Alternative to steps 3-4: Acetyl-CoA + Malonyl-[acyl-carrier protein] => Acetoacetyl-[acp]. Acetyl-CoA + Malonyl-[acyl-carrier protein] <=> Acetoacetyl-[acp] + CoA + CO2 (R10707, EC 2.3.1.180). Catalysed by 3-oxoacyl-[acyl-carrier-protein] synthase III: fabH (PG_2141).

## Further reactions
- Hexadecanoic acid => Palmitoyl-CoA. ATP + Hexadecanoic acid + CoA <=> AMP + Palmitoyl-CoA + Diphosphate (R01280, EC 6.2.1.3). Catalysed by long-chain-fatty-acid---CoA ligase: PG_1145, PG_1829.
- Acyl-[acyl-carrier protein] + Malonyl-[acyl-carrier protein] => 3-Oxoacyl-[acyl-carrier protein]. Acyl-[acyl-carrier protein] + Malonyl-[acyl-carrier protein] <=> 3-Oxoacyl-[acyl-carrier protein] + CO2 + Acyl-carrier protein (R02768, EC 2.3.1.179). Catalysed by 3-oxoacyl-[acyl-carrier-protein] synthase II: fabF.
- 3-Oxoacyl-[acyl-carrier protein] <=> (3R)-3-Hydroxyacyl-[acyl-carrier protein]. (3R)-3-Hydroxyacyl-[acyl-carrier protein] + NADP+ <=> 3-Oxoacyl-[acyl-carrier protein] + NADPH + H+ (R02767, EC 1.1.1.100). Catalysed by 3-oxoacyl-[acyl-carrier protein] reductase: fabG.
- (3R)-3-Hydroxyacyl-[acyl-carrier protein] <=> trans-2,3-Dehydroacyl-[acyl-carrier protein]. (3R)-3-Hydroxyacyl-[acyl-carrier protein] <=> trans-2,3-Dehydroacyl-[acyl-carrier protein] + H2O (R10208, EC 4.2.1.59). Catalysed by UDP-3-O-[3-hydroxymyristoyl] N-acetylglucosamine deacetylase / 3-hydroxyacyl-[acyl-carrier-protein] dehydratase: PG_0071.
- trans-2,3-Dehydroacyl-[acyl-carrier protein] <=> Acyl-[acyl-carrier protein]. Acyl-[acyl-carrier protein] + NAD+ <=> trans-2,3-Dehydroacyl-[acyl-carrier protein] + NADH + H+ (R01403, EC 1.3.1.9). Catalysed by enoyl-[acyl-carrier protein] reductase II: fabK.
- Hexadecanoyl-[acp] + Malonyl-[acyl-carrier protein] => 3-Oxostearoyl-[acp]. Hexadecanoyl-[acp] + Malonyl-[acyl-carrier protein] <=> 3-Oxostearoyl-[acp] + Acyl-carrier protein + CO2 (R07762, EC 2.3.1.179). Catalysed by 3-oxoacyl-[acyl-carrier-protein] synthase II: fabF.
- 3-Oxostearoyl-[acp] <=> (3R)-3-Hydroxyoctadecanoyl-[acyl-carrier protein]. 3-Oxostearoyl-[acp] + NADPH + H+ <=> (3R)-3-Hydroxyoctadecanoyl-[acyl-carrier protein] + NADP+ (R07763, EC 1.1.1.100). Catalysed by 3-oxoacyl-[acyl-carrier protein] reductase: fabG.
- (2E)-Octadecenoyl-[acp] <=> Octadecanoyl-[acyl-carrier protein]. (2E)-Octadecenoyl-[acp] + NADH + H+ <=> Octadecanoyl-[acyl-carrier protein] + NAD+ (R07765, EC 1.3.1.9). Catalysed by enoyl-[acyl-carrier protein] reductase II: fabK.
- Long-chain fatty acid => Long-chain acyl-CoA. ATP + Long-chain fatty acid + CoA <=> AMP + Diphosphate + Long-chain acyl-CoA (R00390, EC 6.2.1.3). Catalysed by long-chain-fatty-acid---CoA ligase: PG_1145, PG_1829.

## Other genes on the map
- acpP (PG_1765): acyl carrier protein [K02078]

## Modules complete in this genome
- beta-Oxidation, acyl-CoA synthesis (M00086)
- Fatty acid biosynthesis, elongation (M00083)
